D-Glutamine and D-glutamate metabolism in Faecalibacterium prausnitzii 6 (metagenomic species pangenome msp_0639)
Subsystem of Gut microbiome atlas model msp_0639, a genome-scale metabolic model of Faecalibacterium prausnitzii 6 (metagenomic species pangenome msp_0639). It holds 3 reactions.
The model file names no subsystems; reactions are grouped by the subsystem or pathway that their identifiers have in BiGG, VMH, KEGG or MetaCyc, so a group may be only a fragment of its pathway.

1. L-Glutamate racemase, EC 5.1.1.3
   L-Glutamate <-> D-Glutamate  (cytosol)

2. UDP-N-acetylmuramoyl-L-alanine:D-glutamate ligase(ADP-forming), EC 6.3.2.9
   ATP + D-Glutamate + UDP-N-acetylmuramoyl-L-alanine -> ADP + Phosphate + H+ + UDP-N-acetylmuramoyl-L-alanyl-D-glutamate  (cytosol)

3. UDP-N-acetylmuramate:L-alanine ligase (ADP-forming), EC 6.3.2.8
   ATP + L-Alanine + UDP-MurNAc -> ADP + Phosphate + H+ + UDP-N-acetylmuramoyl-L-alanine  (cytosol)